One subsystem of Lactobacillus mucosae CRL573 (Tjmoutinho/Lactobacillus), a genome-scale metabolic model of Limosilactobacillus mucosae: 9 reactions and 17 genes.
The model file names no subsystems; reactions are grouped by the subsystem or pathway that their identifiers have in BiGG, VMH, KEGG or MetaCyc, so a group may be only a fragment of its pathway.

reaction | equation | compartment | EC | gene rule | PMID
(R)-Lactate:ferricytochrome-c 2-oxidoreductase | 2 Cytochrome c3+ + D-Lactate <-> Pyruvate + 2 H+ + 2 Cytochrome c2+ | cytosol | 1.1.2.4 | 97478_._10_._peg_._1246 or 97478_._10_._peg_._1247 or 97478_._10_._peg_._1480 | -
Pyruvate:oxygen 2-oxidoreductase (phosphorylating) | O2 + Phosphate + Pyruvate + H+ -> CO2 + H2O2 + Acetylphosphate | cytosol | 1.2.3.3 | 97478_._10_._peg_._2085 | -
diphosphate:acetate phosphotransferase | PPi + Acetate <-> Phosphate + Acetylphosphate | cytosol | 2.7.2.12 | 97478_._10_._peg_._2187 | -
(R)-Lactate:NAD+ oxidoreductase | NAD + D-Lactate <-> NADH + Pyruvate + H+ | cytosol | 1.1.1.28 | (97478_._10_._peg_._1246 or 97478_._10_._peg_._1247 or 97478_._10_._peg_._1480) or (97478_._10_._peg_._1246 or 97478_._10_._peg_._1247 or 97478_._10_._peg_._1480) | -
(S)-Lactate:ferricytochrome-c 2-oxidoreductase | 2 Cytochrome c3+ + L-Lactate <-> Pyruvate + 2 H+ + 2 Cytochrome c2+ | cytosol | 1.1.2.3 | 97478_._10_._peg_._1828 or 97478_._10_._peg_._1935 or 97478_._10_._peg_._1936 or 97478_._10_._peg_._2084 or 97478_._10_._peg_._2393 or 97478_._10_._peg_._2569 | -
oxaloacetate carboxy-lyase (pyruvate-forming) | Oxaloacetate + H+ -> CO2 + Pyruvate | cytosol | 1.1.1.38, 1.1.1.40, 4.1.1.112 | 97478_._10_._peg_._742 | -
(S)-malate:NAD+ oxidoreductase (decarboxylating) | NAD + L-Malate -> NADH + CO2 + Pyruvate | cytosol | 1.1.1.38, 1.1.1.39 | 97478_._10_._peg_._1065 or 97478_._10_._peg_._1066 | -
(S)-Malate:NADP+ oxidoreductase(oxaloacetate-decarboxylating) | NADP + L-Malate -> NADPH + CO2 + Pyruvate | cytosol | 1.1.1.40 | 97478_._10_._peg_._1833 | -
(S)-lactate acetaldehyde-lyase (formate-forming) | L-Lactate <-> Formate + Acetaldehyde | cytosol | 4.1.2.36 | 97478_._10_._peg_._1703 or 97478_._10_._peg_._1704 | -

Genes: 97478_._10_._peg_._2085, 97478_._10_._peg_._1246, 97478_._10_._peg_._1247, 97478_._10_._peg_._1480, 97478_._10_._peg_._742, 97478_._10_._peg_._1828, 97478_._10_._peg_._1935, 97478_._10_._peg_._1936, 97478_._10_._peg_._2084, 97478_._10_._peg_._2393, 97478_._10_._peg_._2569, 97478_._10_._peg_._1065, 97478_._10_._peg_._1066, 97478_._10_._peg_._2187, 97478_._10_._peg_._1833, 97478_._10_._peg_._1703, 97478_._10_._peg_._1704

Subsystem: Pyruvate metabolism